# Sulfur metabolism - Pseudomonas aeruginosa c7447m
KEGG pathway paec00920
Organism: Pseudomonas aeruginosa c7447m (Prokaryotes > Bacteria > other Gammaproteobacteria > Pseudomonas)
Genes are placed on KEGG's reference pathway by orthology. The organism may not use every step.
Class: Metabolism > Energy metabolism

## Assimilatory sulfate reduction, sulfate => H2S (module M00176, complete in this genome)
(1) Sulfate <=> Adenylyl sulfate. ATP + Sulfate <=> Diphosphate + Adenylyl sulfate (R00529, EC 2.7.7.4). Catalysed by bifunctional enzyme CysN/CysC: cysN_C (M802_4585); sulfate adenylyltransferase subunit 2: cysD (M802_4586).
(2) Adenylyl sulfate => 3'-Phosphoadenylyl sulfate. ATP + Adenylyl sulfate <=> ADP + 3'-Phosphoadenylyl sulfate (R00509, EC 2.7.1.25). Catalysed by adenylylsulfate kinase: cysC (M802_1431); bifunctional enzyme CysN/CysC: cysN_C.
(3) 3'-Phosphoadenylyl sulfate => Sulfite. Thioredoxin + 3'-Phosphoadenylyl sulfate <=> Thioredoxin disulfide + Sulfite + Adenosine 3',5'-bisphosphate (R02021, EC 1.8.4.8). Catalysed by phosphoadenosine phosphosulfate reductase: cysH (M802_1801).
(4) Sulfite <=> Hydrogen sulfide. Hydrogen sulfide + 3 NADP+ + 3 H2O <=> Sulfite + 3 NADPH + 3 H+ (R00858, EC 1.8.1.2). Catalysed by sulfite reductase (NADPH) flavoprotein alpha-component: M802_4657; sulfite reductase (NADPH) hemoprotein beta-component: M802_1891, M802_4260.

## Cysteine biosynthesis, serine => cysteine (module M00021, complete in this genome)
(1) L-Serine => O-Acetyl-L-serine. L-Serine + Acetyl-CoA <=> O-Acetyl-L-serine + CoA (R00586, EC 2.3.1.30). Catalysed by serine O-acetyltransferase: M802_2167, cysE (M802_3939).
(2) O-Acetyl-L-serine + Hydrogen sulfide => L-Cysteine. O-Acetyl-L-serine + Hydrogen sulfide <=> L-Cysteine + Acetate (R00897, EC 2.5.1.47). Catalysed by cysteine synthase: M802_2166, cysK (M802_2788).

## Dimethylsulfoniopropionate (DMSP) degradation, demethylation pathway, DMSP => methanethiol (module M00990, partly present)
(1) S,S-Dimethyl-beta-propiothetin => 3-(Methylthio)propanoate. Reaction R10333. No gene is listed for this step.
(2) 3-(Methylthio)propanoate => 3-(Methylthio)propanoyl-CoA. ATP + 3-(Methylthio)propanoate + CoA <=> AMP + Diphosphate + 3-(Methylthio)propanoyl-CoA (R10820, EC 6.2.1.44). Catalysed by 3-(methylthio)propionyl---CoA ligase: M802_4328.
(3) 3-(Methylthio)propanoyl-CoA => 3-(Methylthio)acryloyl-CoA. 3-(Methylthio)propanoyl-CoA + Acceptor <=> 3-(Methylthio)acryloyl-CoA + Reduced acceptor (R11130, EC 1.3.99.41). Catalysed by 3-(methylsulfanyl)propanoyl-CoA dehydrogenase: M802_1321, M802_4329, M802_517, M802_518, M802_519, M802_5363.
(4) 3-(Methylthio)acryloyl-CoA => Methanethiol + Acetaldehyde. Reaction R10936. No gene is listed for this step.

## Further reactions
- Thiosulfate => Tetrathionate. 2 Thiosulfate + 2 Ferricytochrome c <=> Tetrathionate + 2 Ferrocytochrome c (R00029, EC 1.8.2.2). Catalysed by thiosulfate dehydrogenase: M802_2549, M802_4719.
- 3'-Phosphoadenylyl sulfate => Adenylyl sulfate. 3'-Phosphoadenylyl sulfate + H2O <=> Adenylyl sulfate + Orthophosphate (R00508, EC 3.1.3.7). Catalysed by 3'(2'), 5'-bisphosphate nucleotidase: cysQ (M802_5350).
- O-Succinyl-L-homoserine + Hydrogen sulfide => Succinate + L-Homocysteine. O-Succinyl-L-homoserine + Hydrogen sulfide <=> L-Homocysteine + Succinate (R01288, EC 2.5.1.-). Catalysed by O-succinylhomoserine sulfhydrylase: metZ (M802_3214).
- Hydrogen sulfide => Polysulfide. n Hydrogen sulfide + n Quinone <=> Polysulfide + n Hydroquinone (R10152, EC 1.8.5.4). Catalysed by sulfide:quinone oxidoreductase: M802_2416, M802_2638.
- Thiosulfate => Sulfite. Thiosulfate + Cyanide ion <=> Sulfite + Thiocyanate (R01931, EC 2.8.1.1). Catalysed by thiosulfate/3-mercaptopyruvate sulfurtransferase: M802_1329, rhdA (M802_5126); thiosulfate sulfurtransferase: M802_602.
- L-Homoserine => O-Succinyl-L-homoserine. Succinyl-CoA + L-Homoserine <=> CoA + O-Succinyl-L-homoserine (R01777, EC 2.3.1.46). Catalysed by homoserine O-acetyltransferase/O-succinyltransferase: metX (M802_399).
- Taurine => Sulfite. Taurine + 2-Oxoglutarate + Oxygen <=> Sulfite + Aminoacetaldehyde + Succinate + CO2 (R05320, EC 1.14.11.17). Catalysed by taurine dioxygenase: tauD (M802_4062).
- Alkanesulfonate => Sulfite. Alkanesulfonate + Reduced FMN + Oxygen <=> Aldehyde + FMN + Sulfite + H2O (R07210, EC 1.14.14.5). Catalysed by FMN reductase: msuE (M802_2428), ssuE (M802_3568); alkanesulfonate monooxygenase: ssuD (M802_2427), M802_2674, M802_2676, ssuD (M802_3566).
- Dimethyl sulfone => Methanesulfonic acid. Dimethyl sulfone + 2 Reduced FMN + 2 Oxygen <=> Methanesulfonic acid + Formaldehyde + 2 FMN + 2 H2O (R10203, EC 1.14.14.35). Catalysed by dimethylsulfone monooxygenase: sfnG (M802_4081).
- Methanesulfonic acid => Sulfite. Methanesulfonic acid + Reduced FMN + Oxygen <=> FMN + Sulfite + H2O + Formaldehyde (R10206, EC 1.14.14.34, 1.14.14.5). Catalysed by FMN reductase: msuE, ssuE; alkanesulfonate monooxygenase: ssuD, M802_2674, M802_2676.

## Other genes on the map
- M802_1532: sulfate ABC transporter, sulfate-binding family protein [K02048]
- M802_288: sulfate ABC transporter, sulfate-binding family protein [K23163]
- cysT (M802_287): sulfate ABC transporter, permease protein CysT [K02046]
- cysW (M802_286): sulfate ABC transporter, permease protein CysW [K02047]
- cysA (M802_285): sulfate ABC transporter, ATP-binding family protein [K02045; EC 7.3.2.3]
- tauA (M802_4065): taurine ABC transporter, periplasmic binding protein [K15551]
- M802_4063: binding--dependent transport system inner membrane component family protein [K15552]
- M802_4064: ABC transporter family protein [K10831; EC 7.6.2.7]
- M802_190: NMT1-like family protein [K15553]
- M802_2366: NMT1-like family protein [K15553]
- M802_2379: NMT1-like family protein [K15553]
- M802_2670: ABC transporter, substrate-binding, aliphatic sulfonates family protein [K15553]
- M802_2671: ABC transporter, substrate-binding, aliphatic sulfonates family protein [K15553]
- M802_2672: ABC transporter, substrate-binding, aliphatic sulfonates family protein [K15553]
- M802_2675: ABC transporter, substrate-binding, aliphatic sulfonates family protein [K15553]
- M802_3567: ABC transporter, substrate-binding, aliphatic sulfonates family protein [K15553]
- M802_3571: ABC transporter, substrate-binding, aliphatic sulfonates family protein [K15553]
- M802_189: binding--dependent transport system inner membrane component family protein [K15554]
- M802_2365: binding--dependent transport system inner membrane component family protein [K15554]
- M802_2377: binding--dependent transport system inner membrane component family protein [K15554]
- M802_3565: binding--dependent transport system inner membrane component family protein [K15554]
- M802_3570: binding--dependent transport system inner membrane component family protein [K15554]
- M802_188: ABC transporter family protein [K15555; EC 7.6.2.14]
- M802_2364: ABC transporter family protein [K15555; EC 7.6.2.14]
- M802_2378: ABC transporter family protein [K15555; EC 7.6.2.14]
- ssuB (M802_3564): aliphatic sulfonates import ATP-binding protein SsuB [K15555; EC 7.6.2.14]
- ssuB (M802_3569): aliphatic sulfonates import ATP-binding protein SsuB [K15555; EC 7.6.2.14]

## Modules complete in this genome
- Cysteine biosynthesis, serine => cysteine (M00021)
- Assimilatory sulfate reduction, sulfate => H2S (M00176)
